A KEGG organism pathway
Organism: Erythrobacter sp. KY5 (Prokaryotes > Bacteria > Alphaproteobacteria > Erythrobacter)
The steps and any description are KEGG's general ones. This genome's genes are matched to them by orthology.
Only part of this genome's gene assignments is listed here.

Reactions
- 1-Hydroxymethylnaphthalene => 1-Naphthaldehyde. 1-Hydroxymethylnaphthalene + NAD+ <=> 1-Naphthaldehyde + NADH + H+ (R06917, EC 1.1.1.1). Catalysed by S-(hydroxymethyl)glutathione dehydrogenase / alcohol dehydrogenase: CD351_03950, CD351_14665.
- (2-Naphthyl)methanol => 2-Naphthaldehyde. (2-Naphthyl)methanol + NAD+ <=> 2-Naphthaldehyde + NADH + H+ (R06927, EC 1.1.1.1). Catalysed by S-(hydroxymethyl)glutathione dehydrogenase / alcohol dehydrogenase: CD351_03950, CD351_14665.

This pathway is Naphthalene degradation - Erythrobacter sp. KY5.
KEGG pathway erk00626
Class: Metabolism > Xenobiotics biodegradation and metabolism
